# Cardiolipin Biosynthesis CL(22:5(4Z,7Z,10Z,13Z,16Z)/22:6(4Z,7Z,10Z,13Z,16Z,19Z)/16:0/20:3(11Z,14Z,17Z)) (SMP0287546)

Organism: Homo sapiens
Category: Metabolite Pathway / Metabolic

## Summary
Cardiolipin (CL) is an important component of the inner mitochondrial membrane where it constitutes about 20% of the total lipid composition. It is essential for the optimal function of numerous enzymes that are involved in mitochondrial energy metabolism (Wikipedia). Cardiolipin biosynthesis occurs mainly in the mitochondria, but there also exists an alternative synthesis route for CDP-diacylglycerol that takes place in the endoplasmic reticulum. This second route may supplement this pathway. All membrane-localized enzymes are coloured dark green in the image. First, dihydroxyacetone phosphate (or glycerone phosphate) from glycolysis is used by the cytosolic enzyme glycerol-3-phosphate dehydrogenase [NAD(+)] to synthesize sn-glycerol 3-phosphate. Second, the mitochondrial outer membrane enzyme glycerol-3-phosphate acyltransferase esterifies an acyl-group to the sn-1 position of sn-glycerol 3-phosphate to form 1-acyl-sn-glycerol 3-phosphate (lysophosphatidic acid or LPA). Third, the enzyme 1-acyl-sn-glycerol-3-phosphate acyltransferase converts LPA into phosphatidic acid (PA or 1,2-diacyl-sn-glycerol 3-phosphate) by esterifying an acyl-group to the sn-2 position of the glycerol backbone. PA is then transferred to the inner mitochondrial membrane to continue cardiolipin synthesis. Fourth, magnesium-dependent phosphatidate cytidylyltransferase catalyzes the conversion of PA into CDP-diacylglycerol. Fifth, CDP-diacylglycerol--glycerol-3-phosphate 3-phosphatidyltransferase synthesizes phosphatidylglycerophosphate (PGP). Sixth, phosphatidylglycerophosphatase and protein-tyrosine phosphatase dephosphorylates PGP to form phosphatidylglycerol (PG). Last, cardiolipin synthase catalyzes the synthesis of cardiolipin by transferring a phosphatidyl group from a second CDP-diacylglycerol to PG. It requires a divalent metal cation cofactor.

## Reactions among these elements
1. Dihydroxyacetone phosphate + NADH => Glycerol 3-phosphate + NAD; catalyst: Glycerol-3-phosphate dehydrogenase [NAD(+)], cytoplasmic (GPD1)
2. Osbondoyl-CoA + Glycerol 3-phosphate => Coenzyme A + LysoPA(22:5(4Z,7Z,10Z,13Z,16Z)/0:0); catalyst: Glycerol-3-phosphate acyltransferase (GPAM)
3. LysoPA(22:5(4Z,7Z,10Z,13Z,16Z)/0:0) + Docosahexaenoyl-CoA => PA(22:5(4Z,7Z,10Z,13Z,16Z)/22:6(4Z,7Z,10Z,13Z,16Z,19Z)) + Coenzyme A; catalyst: 1-Acyl-sn-glycerol-3-phosphate acyltransferase epsilon (AGPAT5)
4. Cytidine triphosphate + PA(22:5(4Z,7Z,10Z,13Z,16Z)/22:6(4Z,7Z,10Z,13Z,16Z,19Z)) => Pyrophosphate + CDP-DG(22:5(4Z,7Z,10Z,13Z,16Z)/22:6(4Z,7Z,10Z,13Z,16Z,19Z)); catalyst: Phosphatidate cytidylyltransferase 2 (CDS2)
5. CDP-DG(22:5(4Z,7Z,10Z,13Z,16Z)/22:6(4Z,7Z,10Z,13Z,16Z,19Z)) + Glycerol 3-phosphate => PGP(22:5(4Z,7Z,10Z,13Z,16Z)/22:6(4Z,7Z,10Z,13Z,16Z,19Z)) + Cytidine monophosphate; catalyst: CDP-diacylglycerol--glycerol-3-phosphate 3-phosphatidyltransferase, mitochondrial (PGS1)

## Proteins
Glycerol-3-phosphate dehydrogenase [NAD(+)], cytoplasmic (GPD1, P21695); 1-Acyl-sn-glycerol-3-phosphate acyltransferase epsilon (AGPAT5, Q9NUQ2); Phosphatidate cytidylyltransferase 2 (CDS2, O95674); CDP-diacylglycerol--glycerol-3-phosphate 3-phosphatidyltransferase, mitochondrial (PGS1, Q32NB8); Phosphatidylglycerophosphatase and protein-tyrosine phosphatase 1 (PTPMT1, Q8WUK0); Cardiolipin synthase (CRLS1, Q9UJA2); Glycerol-3-phosphate acyltransferase

## Genes in the diagram
GPAM

## Metabolites
CDP-DG(22:5(4Z,7Z,10Z,13Z,16Z)/22:6(4Z,7Z,10Z,13Z,16Z,19Z)); Coenzyme A; Cytidine monophosphate; Cytidine triphosphate; Dihydroxyacetone phosphate; Docosahexaenoyl-CoA; Glycerol 3-phosphate; Hydrogen Ion; LysoPA(22:5(4Z,7Z,10Z,13Z,16Z)/0:0); NAD; NADH; Osbondoyl-CoA; PA(22:5(4Z,7Z,10Z,13Z,16Z)/22:6(4Z,7Z,10Z,13Z,16Z,19Z)); PG(16:0/16:0); PGP(22:5(4Z,7Z,10Z,13Z,16Z)/22:6(4Z,7Z,10Z,13Z,16Z,19Z)); Phosphate; Pyrophosphate; Water

## References
PMID 16678169, PMID 21173190, PMID 22409430, PMID 18238778, PMID 16460752, PMID 24549054, PMID 7772607, PMID 14702039, PMID 17974005